Bacillus_subtilis_subsp._subtilis_str._168_SEED_model (yw595/SEED): Methane metabolism
Organism: Bacillus subtilis subsp. subtilis str. 168
3 reactions and 4 genes.
The model file names no subsystems; reactions are grouped by the subsystem or pathway that their identifiers have in BiGG, VMH, KEGG or MetaCyc, so a group may be only a fragment of its pathway.

1. D-Fructose-1,6-bisphosphate D-glyceraldehyde-3-phosphate-lyase (rxn00786), EC 4.1.2.13
   D-fructose-1,6-bisphosphate <=> Glycerone-phosphate + Glyceraldehyde3-phosphate  (cytosol)
   Genes: (peg.3719) or (peg.3972)

2. D-Fructose-1,6-bisphosphate 1-phosphohydrolase (rxn00549), EC 3.1.3.11
   H2O + D-fructose-1,6-bisphosphate => Phosphate + H+ + D-fructose-6-phosphate  (cytosol)
   Genes: peg.4025

3. ATP:D-fructose-6-phosphate 1-phosphotransferase (rxn00545), EC 2.7.1.11
   ATP + D-fructose-6-phosphate <=> ADP + D-fructose-1,6-bisphosphate  (cytosol)
   Genes: peg.2922